Tryptophan metabolism in Brachyspira pilosicoli WesB
Subsystem of Path2Models BMID000000142505, a genome-scale metabolic model of Brachyspira pilosicoli WesB. It holds 5 reactions and 6 genes.
The model assigns no subsystems; reactions are grouped by the KEGG pathway of their KEGG reaction, so a group may be only a fragment of its pathway. Arrows are two-way because the pipeline did not curate directions.

- CoA + acetoacetyl-CoA(4-) ⇌ 2 acetyl-CoA(4-) in the intracellular. Acetyl-CoA:acetyl-CoA C-acetyltransferase (EC 2.3.1.16, 2.3.1.9), encoded by WESB_0374 or WESB_2023.
- 2 H(+) + 2 hydrogen peroxide + 2 superoxide + Cinnavalininate ⇌ 2 3-hydroxyanthranilate + 4 dioxygen in the intracellular. R02670 (EC 1.11.1.21, 1.11.1.6), encoded by WESB_1068.
- H2O + L-tryptophan zwitterion ⇌ NH4(+) + pyruvate + indole in the intracellular. L-tryptophan indole-lyase (deaminating; pyruvate-forming) (EC 4.1.99.1), encoded by WESB_0101.
- H(+) + NADH(2-) + acetoacetyl-CoA(4-) ⇌ (S)-3-hydroxybutanoyl-CoA(4-) + NAD(+) in the intracellular. (S)-3-Hydroxybutanoyl-CoA:NAD+ oxidoreductase (EC 1.1.1.157, 1.1.1.211, 1.1.1.35), encoded by WESB_2021.
- H2O + crotonoyl-CoA(4-) ⇌ (S)-3-hydroxybutanoyl-CoA(4-) in the intracellular. (S)-3-Hydroxybutanoyl-CoA hydro-lyase (EC 4.2.1.-, 4.2.1.116, 4.2.1.17, 4.2.1.55), encoded by WESB_2022.